KBase model GCF_001499615.1: Oxidative Phosphorylation
Organism: Acetobacter senegalensis
13 reactions and 28 genes.
The model file names no subsystems; reactions are grouped by the subsystem or pathway that their identifiers have in BiGG, VMH, KEGG or MetaCyc, so a group may be only a fragment of its pathway.

1. hydrogenase (ubiquinone-8: 2 protons), EC 1.18.99.1
   2 H+ [cytosol] + H2 [cytosol] + Ubiquinone-8 [cytosol] -> 2 H+ [extracellular space] + Ubiquinol-8 [cytosol]
   Genes: ASN_RS02110 and ASN_RS04635 and ASN_RS06270

2. succinate dehyrdogenase
   FADH2 + Ubiquinone-8 -> FAD + H+ + Ubiquinol-8  (cytosol)
   Genes: (ASN_RS06895 and sdhA [ASN_RS06900]) or sdhC [ASN_RS06910] or sdhD [ASN_RS06905]

3. quinone reductase, EC 1.6.5.2, 1.6.5.3
   NADH + H+ + 2-Demethylmenaquinone 8 -> NAD + 2-Demethylmenaquinol 8  (cytosol)
   Genes: ASN_RS09795 and ASN_RS12730

4. Glucose dehydrogenase (ubiquinone-8 as acceptor)
   H2O [cytosol] + D-Glucose [cytosol] + Ubiquinone-8 [extracellular space] -> H+ [cytosol] + GLCN [cytosol] + Ubiquinol-8 [extracellular space]
   Genes: ASN_RS11550 and ASN_RS12970

5. NAD(P) transhydrogenase, EC 1.6.1.1
   NADH [cytosol] + NADP [cytosol] + 2 H+ [extracellular space] <-> NAD [cytosol] + NADPH [cytosol] + 2 H+ [cytosol]
   Genes: sthA [ASN_RS13670]

6. lactate oxidation, EC 1.1.2.3
   L-Lactate + Ubiquinone-8 -> Pyruvate + Ubiquinol-8  (cytosol)
   Genes: ASN_RS05770 and ASN_RS06440

7. formate dehydrogenase (quinone-8: 2 protons), EC 1.2.2.1
   Formate [cytosol] + 3 H+ [cytosol] + Ubiquinone-8 [cytosol] -> CO2 [cytosol] + 2 H+ [extracellular space] + Ubiquinol-8 [cytosol]
   Genes: fdnG [ASN_RS15810] and fdxH [ASN_RS15815] and ASN_RS15820

8. Nitrate reductase (Ubiquinol-8), EC 1.7.99.4
   2 H+ [cytosol] + Nitrate [cytosol] + Ubiquinol-8 [cytosol] -> H2O [cytosol] + 2 H+ [extracellular space] + Nitrite [cytosol] + Ubiquinone-8 [cytosol]
   Genes: ASN_RS16190

9. Nitrate reductase (Menaquinol-8)
   2 H+ [cytosol] + Nitrate [cytosol] + Menaquinol 8 [cytosol] <-> H2O [cytosol] + 2 H+ [extracellular space] + Nitrite [cytosol] + Menaquinone 8 [cytosol]
   Genes: nirB [ASN_RS16185] or ASN_RS16190

10. NADH dehydrogenase (menaquinone-8 & 0 protons), EC 1.6.5.3
   NADH + H+ + Menaquinone 8 -> NAD + Menaquinol 8  (cytosol)
   Genes: ASN_RS09795 and ASN_RS12730

11. cytochrome oxidase bd (menaquinol-8: 2 protons)
   0.5 O2 [cytosol] + 2 H+ [cytosol] + Menaquinol 8 [cytosol] -> H2O [cytosol] + 2 H+ [extracellular space] + Menaquinone 8 [cytosol]
   Genes: (ASN_RS01195 and ASN_RS02040) or cyoA [ASN_RS06510] or (ASN_RS02110 and ASN_RS04635 and ASN_RS06270) or petA [ASN_RS02050] or cyoC [ASN_RS06500] or (cydB [ASN_RS06275] and cydB [ASN_RS02105]) or sdhC [ASN_RS06910] or cyoD [ASN_RS06495] or cyoB [ASN_RS06505]

12. glycerol-3-phosphate dehydrogenase (menaquinone-8), EC 1.1.99.5
   Glycerol-3-phosphate + Menaquinone 8 -> Glycerone-phosphate + Menaquinol 8  (cytosol)
   Genes: glpD [ASN_RS16785]

13. L-Lactate dehydrogenase (menaquinone), EC 1.1.2.3
   L-Lactate + Menaquinone 8 -> Pyruvate + Menaquinol 8  (cytosol)
   Genes: ASN_RS05770 and ASN_RS06440